One subsystem of SRR9220459.asm1 (Gibbons-Lab/2021_microbiome_course_data), a genome-scale metabolic model of an organism or community that the file does not name: 5 reactions and 5 genes.
The model file names no subsystems; reactions are grouped by the subsystem or pathway that their identifiers have in BiGG, VMH, KEGG or MetaCyc, so a group may be only a fragment of its pathway.

1. 1,3-propanediol dehydrogenase, EC 1.1.1.202
   3-Hydroxypropanal + H+ + NADH <-> 1,3-Propanediol + NAD+  (cytosol)
   Genes: k141_127_5 or k141_300_33

2. Fumarate reductase / succinate dehydrogenase (irreversible) (periplasmic, membrane potential dissipating)
   2 H+ [periplasm] + Menaquinone 8 [cytosol] + Succinate [cytosol] -> Fumarate [cytosol] + 2 H+ [cytosol] + Menaquinol 8 [cytosol]
   Genes: k141_24_11

3. Isobutyryl-CoA mutase, EC 5.4.99.13
   Butanoyl-CoA <-> Isobutyryl-CoA  (cytosol)

4. Inositol 2-dehydrogenase, EC 1.1.1.18
   Myo-Inositol + NAD+ -> 2-Inosose + H+ + NADH  (cytosol)
   Genes: k141_46_51

5. Pyruvate,phosphate dikinase., EC 2.7.9.1
   ATP + Phosphate + Pyruvate -> AMP + H+ + Phosphoenolpyruvate + Diphosphate  (cytosol)
   Genes: k141_201_73

Genes: k141_127_5, k141_300_33, k141_24_11, k141_46_51, k141_201_73

Subsystem: Central Metabolism